Sterol biosynthesis in Synechocystis sp. PCC 6803
Subsystem of Model Exported from COBRA Toolbox (emilpaulitz/PCM), a genome-scale metabolic model of Synechocystis sp. PCC 6803. It holds 6 reactions and 5 genes.

- D-Glyceraldehyde 3-phosphate + H+ + Pyruvate -> CO2 + 1-Deoxy-D-xylulose 5-phosphate in the cytosol. 1-deoxy-D-xylulose 5-phosphate synthase (EC 2.2.1.7), encoded by COBRAProtein570 [sll1945].
- 1-Deoxy-D-xylulose 5-phosphate + H+ + NADPH -> 2-C-Methyl-D-erythritol 4-phosphate + NADP+ in the cytosol. 1-deoxy-D-xylulose reductoisomerase (EC 1.1.1.267), encoded by COBRAProtein571 [sll0019].
- 2-C-Methyl-D-erythritol 4-phosphate + CTP + H+ -> 4-(Cytidine 5''-diphospho)-2-C-methyl-D-erythritol + Diphosphate in the cytosol. 2-C-methyl-D-erythritol 4-phosphate cytidylyltransferase (EC 2.7.7.60), encoded by COBRAProtein572 [slr0951].
- Isopentenyl diphosphate <-> Dimethylallyl diphosphate in the cytosol. isopentenyl-diphosphate D-isomerase (EC 5.3.3.2), encoded by COBRAProtein162 [sll1556].
- Geranyl diphosphate + Isopentenyl diphosphate -> trans,trans-Farnesyl diphosphate + Diphosphate in the cytosol. geranyltranstransferase (EC 2.5.1.10), encoded by COBRAProtein577 [slr0739].
- trans,trans-Farnesyl diphosphate + Isopentenyl diphosphate -> Geranylgeranyl diphosphate + Diphosphate in the cytosol. farnesyltranstransferase (EC 2.5.1.29), encoded by COBRAProtein577 [slr0739].

Genes: COBRAProtein570, COBRAProtein571, COBRAProtein572, COBRAProtein162, COBRAProtein577